Organism: Drosophila melanogaster
Category: Metabolite Pathway / Metabolic

## Summary
Phosphatidylcholines (PC) are a class of phospholipids that incorporate a phosphocholine headgroup into a diacylglycerol backbone. They are the most abundant phospholipid in eukaryotic cell membranes and has both structural and signalling roles. In eukaryotes, there exist two phosphatidylcholine biosynthesis pathways: the Kennedy pathway and the methylation pathway. The Kennedy pathway begins with the direct phosphorylation of free choline into phosphocholine followed by conversion into CDP-choline and subsequently phosphatidylcholine. It is the major synthesis route in animals. In the visualization, all enzymes that are dark green in colour are membrane-localized. The first reaction of the Kennedy pathway involves the cytosol-localized enzyme choline/ethanolamine kinase catalyzing the conversion of choline into phosphocholine. Second, choline-phosphate cytidylyltransferase, localized to the endoplasmic reticulum membrane, catalyzes the conversion of phosphocholine to CDP-choline. Last, choline/ethanolaminephosphotransferase catalyzes phosphatidylcholine biosynthesis from CDP-choline. A parallel Kennedy pathway forms phosphatidylethanolamine from ethanolamine. Phosphatidylethanolamines (PE) are a class of phospholipids that incorporate a phosphoric acid headgroup into a diacylglycerol backbone. They are the second most abundant phospholipid in eukaryotic cell membranes, and contrary to phosphatidylcholine, they are concentrated with phosphatidylserine in the cell membrane's inner leaflet. Phosphatidylethanolamine is also synthesized from phosphatidylserine at the mitochondrial inner membrane by phosphatidylserine decarboxylase. Phosphatidylserine, itself, is synthesized using a base-exchange reaction with phosphatidylcholine. This reaction is catalyzed by phosphatidylserine synthase which is located in the endoplasmic reticulum membrane.

## Proteins
CG4825, isoform A (Pss, Q9VPD3); Ethanolamine kinase (eas, P54352); CG2201, isoform E (CG2201, Q2PDP3); Phosphatidylserine decarboxylase proenzyme, mitochondrial (Pisd, Q9VCE0); CTP:phosphocholine cytidylyltransferase 1, isoform A (Pcyt1, Q7K4C7); Phosphoethanolamine cytidylyltransferase, isoform D (Pect, Q86PD6); Bb in a boxcar, isoform B (bbc, A1Z9E0)

## Metabolites
Adenosine diphosphate; Adenosine triphosphate; CDP-Choline; CDP-Ethanolamine; Carbon dioxide; Choline; Cytidine monophosphate; Cytidine triphosphate; DG(18:1(11Z)/18:1(11Z)/0:0); Ethanolamine; Hydrogen Ion; L-Serine; O-Phosphoethanolamine; PC(18:1(11Z)/18:1(11Z)); PE(18:1(11Z)/18:1(11Z)); PS(18:1(11Z)/18:1(11Z)); Phosphorylcholine; Pyrophosphate

## Reactions and transport
1. Ethanolamine + Adenosine triphosphate => Adenosine diphosphate + Hydrogen Ion + O-Phosphoethanolamine; enzyme: Ethanolamine kinase (eas)
2. Cytidine triphosphate + O-Phosphoethanolamine => CDP-Ethanolamine + Pyrophosphate; enzyme: Phosphoethanolamine cytidylyltransferase, isoform D (Pect); EC 2.7.7.14
3. CDP-Ethanolamine + DG(18:1(11Z)/18:1(11Z)/0:0) => Cytidine monophosphate + PE(18:1(11Z)/18:1(11Z)); enzyme: Bb in a boxcar, isoform B (bbc)
4. Transport: PE(18:1(11Z)/18:1(11Z)) [Endoplasmic Reticulum Membrane] => PE(18:1(11Z)/18:1(11Z)) [Mitochondrial Inner Membrane]
5. Transport: PS(18:1(11Z)/18:1(11Z)) [Endoplasmic Reticulum Membrane] => PS(18:1(11Z)/18:1(11Z)) [Mitochondrial Inner Membrane]
6. PS(18:1(11Z)/18:1(11Z)) => Carbon dioxide + PE(18:1(11Z)/18:1(11Z)); enzyme: Phosphatidylserine decarboxylase proenzyme, mitochondrial (Pisd)
7. Choline + Adenosine triphosphate => Adenosine diphosphate + Phosphorylcholine; enzyme: CG2201, isoform E (CG2201)
8. Cytidine triphosphate + Phosphorylcholine => CDP-Choline + Pyrophosphate; enzyme: CTP:phosphocholine cytidylyltransferase 1, isoform A (Pcyt1); EC 2.7.7.15
9. CDP-Choline + DG(18:1(11Z)/18:1(11Z)/0:0) => Cytidine monophosphate + Hydrogen Ion + PC(18:1(11Z)/18:1(11Z)); enzyme: Bb in a boxcar, isoform B (bbc)
10. L-Serine + PC(18:1(11Z)/18:1(11Z)) => Choline + PS(18:1(11Z)/18:1(11Z)); enzyme: CG4825, isoform A (Pss); EC 2.7.8.-

## References
PMID 21676256, PMID 10731132, PMID 12537568, PMID 12537572, PMID 7923374

Pathway: Phosphatidylcholine/Phosphatidylethanolamine Biosynthesis PC(18:1(11Z)/18:1(11Z)) | PE(18:1(11Z)/18:1(11Z)) (SMP0100335, PW101363)